One subsystem of model_modified (SysBioChalmers/EnzymeConstrained_humanModels), a genome-scale metabolic model of Homo sapiens: 13 reactions and 14 genes.

reaction | equation | compartment | EC | gene rule | PMID
HMR_7128 | ATP + H+ + selenate -> adenylylselenate + PPi | cytosol | 2.7.7.4 | PAPSS1 | -
HMR_7129 | adenylylselenate + ATP -> 3-phosphoadenylylselenate + ADP + H+ | cytosol | 2.7.1.25 | PAPSS1 | -
HMR_7130 | 3-phosphoadenylylselenate + NADPH -> H+ + NADP+ + PAP + selenite | cytosol | - | - | -
HMR_7131 | 4 H+ + 3 NADPH + selenite <-> 3 H2O + 3 NADP+ + selenide | cytosol | 1.8.1.9 | TXNRD2 or TXNRD1 | -
HMR_7133 | alanine + H+ + pyridoxal-phosphate + selenide <-> pyridoxine-phosphate + selenocysteine | cytosol | 4.4.1.16 | SCLY | -
HMR_7134 | H2O + selenocystathionine <-> 2-oxobutyrate + H+ + NH3 + selenocysteine | cytosol | 4.4.1.1 | CTH | -
HMR_7137 | H2O + selenomethionine <-> 2-oxobutyrate + H+ + methaneselenol + NH3 | cytosol | 4.4.1.1 | CTH | -
HMR_7140 | H+ + SAH + se-methyl-L-selenocysteine <-> SAM + selenocysteine | cytosol | 2.1.1.9 | - | -
HMR_7136 | H2O + se-adenosyl-L-selenohomocysteine <-> adenosine + selenohomocysteine | cytosol | 3.3.1.1 | AHCY or AHCYL2 or AHCYL1 | -
HMR_7138 | H+ + NADPH + O2 + selenomethionine -> H2O + NADP+ + selenomethionine-se-oxide | cytosol | 1.14.13.8 | FMO4 | 17173378, 15037206
HMR_7139 | ATP + H2O + selenomethionine <-> Pi + PPi + se-adenosylselenomethionine | cytosol | 2.5.1.6 | MAT2B or MAT2A | -
HMR_7141 | H2O + se-methyl-L-selenocysteine -> H+ + methaneselenol + NH3 + pyruvate | cytosol | 4.4.1.16 | SCLY | -
HMR_8640 | DNA + se-adenosylselenomethionine -> DNA-5-methylcytosine + H+ + se-adenosyl-L-selenohomocysteine | nucleus | 2.1.1.37 | (DNMT3B and DNMT1) or TRDMT1 | -

Genes: PAPSS1, TXNRD2, TXNRD1, SCLY, CTH, AHCY, AHCYL2, AHCYL1, FMO4, MAT2B, MAT2A, DNMT3B, DNMT1, TRDMT1

Subsystem: Metabolism of other amino acids